Serratia_marcescens_subsp__marcescens_ATCC_13880_SEED_model (auz107/DS_Lab): genome-scale metabolic model of Serratia marcescens
File Serratia_marcescens.12.xml in the GitHub repository auz107/DS_Lab.

The model has 1579 reactions, 1433 metabolites and 1211 genes. Metabolites by compartment: cytosol_0 1129, extracellular_0 304.
The model file names no subsystems; reactions are grouped by the subsystem or pathway that their identifiers have in BiGG, VMH, KEGG or MetaCyc, so a group may be only a fragment of its pathway.

Subsystems (reactions, genes):
- Reactions with no subsystem: 455, 299
- Transport: 192, 303
- Exchange and demand reactions: 154, 0
- Purine metabolism: 68, 51
- Pyrimidine metabolism: 64, 48
- Arginine and proline metabolism: 34, 37
- Glycine, serine and threonine metabolism: 29, 39
- Porphyrin and chlorophyll metabolism: 24, 16
- Cysteine and methionine metabolism: 23, 24
- Glycolysis / Gluconeogenesis: 22, 52
- Pentose phosphate pathway: 22, 31
- Phenylalanine, tyrosine and tryptophan biosynthesis: 20, 22
- Lipopolysaccharide biosynthesis: 18, 19
- Fatty acid biosynthesis: 18, 19
- Fatty acid elongation: 18, 9
- Alanine, aspartate and glutamate metabolism: 16, 31
- Folate biosynthesis: 16, 14
- Histidine metabolism: 16, 17
- Ubiquinone and other terpenoid-quinone biosynthesis: 16, 17
- Nicotinate and nicotinamide metabolism: 16, 15
- Glyoxylate and dicarboxylate metabolism: 16, 19
- Pyruvate metabolism: 14, 23
- Pentose and glucuronate interconversions: 13, 19
- Vitamin B6 metabolism: 12, 11
- Terpenoid backbone biosynthesis: 12, 8
- Pantothenate and CoA biosynthesis: 12, 10
- Amino sugar and nucleotide sugar metabolism: 11, 14
- Citrate cycle (TCA cycle): 11, 12
- Valine, leucine and isoleucine biosynthesis: 10, 8
- Starch and sucrose metabolism: 10, 11
- Propanoate metabolism: 10, 10
- Tyrosine metabolism: 10, 9
- Riboflavin metabolism: 9, 6
- Lysine biosynthesis: 9, 10
- Valine, leucine and isoleucine degradation: 8, 9
- Galactose metabolism: 7, 12
- Phenylalanine metabolism: 7, 10
- One carbon pool by folate: 7, 7
- Streptomycin biosynthesis: 6, 8
- Thiamine metabolism: 6, 5
- Fructose and mannose metabolism: 6, 6
- Glycerophospholipid metabolism: 6, 9
- Peptidoglycan biosynthesis: 6, 4
- Lysine degradation: 5, 6
- Glycerolipid metabolism: 5, 15
- Glutathione metabolism: 5, 12
- Benzoate degradation: 4, 5
- Fatty Acid Degradation: 4, 9
- Sulfur metabolism: 4, 7
- beta-Alanine metabolism: 4, 5
- Nitrogen metabolism: 4, 5
- Taurine and hypotaurine metabolism: 3, 3
- L-idonate degradation: 3, 2
- Naphthalene degradation: 3, 2
- D-Glutamine and D-glutamate metabolism: 3, 3
- Methane metabolism: 3, 5
- Inositol phosphate metabolism: 3, 4
- superpathway of chorismate metabolism: 3, 3
- Tryptophan metabolism: 3, 3
- Biotin metabolism: 3, 4
- Synthesis and degradation of ketone bodies: 2, 4
- Butanoate metabolism: 2, 3
- Aminobenzoate degradation: 2, 3
- Biosynthesis of siderophore group nonribosomal peptides: 2, 3
- D-Alanine metabolism: 2, 4
- Phosphonate and phosphinate metabolism: 2, 2
- Carbon fixation in photosynthetic organisms: 2, 4
- long-chain fatty acid activation: 2, 2
- Butirosin and neomycin biosynthesis: 2, 1
- aerobic respiration I (cytochrome c): 2, 10
- glycerol-3-phosphate to cytochrome bo oxidase electron transfer: 2, 3
- Lipid A-core biosynthesis (E. coli K-12): 2, 4
- Lipoic acid metabolism: 1, 2
- Polycyclic aromatic hydrocarbon degradation: 1, 2
- spermine and spermidine degradation I: 1, 1
- arsenic detoxification (mammals): 1, 2
- pentose phosphate pathway (oxidative branch) I: 1, 1
- S-adenosyl-L-methionine cycle I: 1, 1
- superoxide radicals degradation: 1, 3
- trehalose biosynthesis I: 1, 1
- Selenocompound metabolism: 1, 1
- TCA cycle VII (acetate-producers): 1, 1
- Dioxin degradation: 1, 2
- glycerol degradation I: 1, 1
- ophiobolin F biosynthesis: 1, 2
- L-valine degradation I: 1, 1
- superpathway of (Kdo)2-lipid A biosynthesis: 1, 1
- superpathway of phospholipid biosynthesis I (bacteria): 1, 3
- glycerol degradation V: 1, 3
- ATP biosynthesis: 1, 5
- sedoheptulose bisphosphate bypass: 1, 1
- superpathway of methylglyoxal degradation: 1, 2
- Cyanoamino acid metabolism: 1, 2
- pyruvate to cytochrome bo oxidase electron transfer: 1, 1
- superpathway of purine nucleotides de novo biosynthesis II: 1, 1
- superpathway of histidine, purine, and pyrimidine biosynthesis: 1, 1
- Polyketide sugar unit biosynthesis: 1, 2
- enterobacterial common antigen biosynthesis: 1, 2
- rubber biosynthesis: 1, 1
- Carbon fixation pathways in prokaryotes: 1, 8
- (aminomethyl)phosphonate degradation: 1, 2
- Styrene degradation: 1, 1
- aminopropanol phosphate biosynthesis II: 1, 0
- Tropane, piperidine and pyridine alkaloid biosynthesis: 1, 0
- L-leucine degradation I: 1, 0
- L-lysine biosynthesis I: 1, 0

Biomass reaction GramNegativeBiomass auto biomass: 0.010648 Dianteisoheptadecanoylphosphatidylglycerol + 0.00309647 FAD + 0.00309647 2-Demethylmenaquinone 8 + 0.241799 L-Isoleucine + 0.50987 Glycine + 0.010648 Diisoheptadecanoylphosphatidylethanolamine + 0.00309647 NADP + 0.427934 L-Alanine + Protein biosynthesis + 0.0761465 L-Cysteine + 0.010648 Diisoheptadecanoylphosphatidylglycerol + 0.00309647 Zn2+ + 0.0250106 core oligosaccharide lipid A + 35.5403 H2O + 0.127801 L-Methionine + 0.154519 L-Phenylalanine + 0.0191712 dGTP + 0.0250106 Peptidoglycan polymer (n subunits) + 0.120677 L-Tyrosine + 0.00309647 CoA + 0.010648 Dianteisoheptadecanoylphosphatidylethanolamine + 0.00309647 Siroheme + 0.135407 GTP + 0.00309647 Cl- + 0.00309647 5-Methyltetrahydrofolate + 0.184355 L-Proline + 0.0908319 UTP + 0.00309647 Tetrahydrofolate + 0.00309647 Cu2+ + 0.352233 L-Valine + 0.010648 Stearoylcardiolipin (B. subtilis) + 0.00309647 10-Formyltetrahydrofolate + 0.375389 L-Leucine + 0.00309647 Spermidine + 0.00309647 Mn2+ + 0.00309647 Mg + 0.200831 L-Aspartate + 0.211073 L-Threonine + 0.285438 L-Lysine + 0.00309647 Putrescine + 0.00309647 Sulfate + 0.010648 Phosphatidylglycerol dioctadecanoyl + 0.010648 Isoheptadecanoylcardiolipin (B. subtilis) + 0.0792636 L-Histidine + 0.0472019 L-Tryptophan + RNA transcription + 0.00309647 TPP + 0.200831 L-Asparagine + 0.0250106 Bactoprenyl diphosphate + 0.179456 L-Serine + 0.219088 L-Glutamine + DNA replication + 0.00309647 Riboflavin + 0.00309647 Ca2+ + 0.0191712 dCTP + 0.00309647 Fe2+ + 0.010648 Anteisoheptadecanoylcardiolipin (B. subtilis) + 0.00309647 GSH + 0.00309647 Pyridoxal phosphate + 0.00309647 NAD + 0.00309647 Calomide + 0.00309647 Menaquinone 8 + 0.0128669 TTP + 0.00309647 Co2+ + 0.00309647 K+ + 0.0128669 dATP + 0.00309647 Ubiquinone-8 + 40.1102 ATP + 0.00309647 fe3 + 0.00309647 ACP + 0.00309647 S-Adenosyl-L-methionine + 0.0841036 CTP + 0.010648 phosphatidylethanolamine dioctadecanoyl + 0.246697 L-Arginine + 0.00309647 Heme + 0.219088 L-Glutamate => 40 ADP + 0.0250106 Peptidoglycan polymer (n-1 subunits) + 0.00309647 Dimethylbenzimidazole + 40 H+ + 0.00309647 Cobinamide + 0.00309647 apo-ACP + Biomass + 0.484594 PPi + 39.9969 Phosphate